CP012831 (sDiegoMart/coralme): Cofactor and Prosthetic Group Metabolism
Organism: an organism or community that the file does not name
3 reactions and 8 genes.
The model file names no subsystems; reactions are grouped by the subsystem or pathway that their identifiers have in BiGG, VMH, KEGG or MetaCyc, so a group may be only a fragment of its pathway.

- Hydrogen peroxide + Reduced thioredoxin -> 2 H2O + Oxidized thioredoxin in the cytosol. Hydrogen peroxide reductase (thioredoxin) (EC 1.11.1.15, 1.11.1.16), encoded by (G_PA14_51290 or G_PA14_18690 or G_PA14_01710 or G_PA14_18690 or G_PA14_31810) and (G_PA14_69200 or G_PA14_11340).
- Phosphate + N Ribosylnicotinamide <-> H+ + Nicotinamide + Alpha-D-Ribose 1-phosphate in the cytosol. Purine-nucleoside phosphorylase (EC 3.2.2.1), encoded by G_PA14_01760.
- 3 H2O + 2-Amino-4-hydroxy-6-(erythro-1,2,3-trihydroxypropyl)dihydropteridine triphosphate -> 3 Phosphate + 2 H+ + Dihydroneopterin in the cytosol. Alkaline phosphatase (Dihydroneopterin) (EC 3.1.3.1), encoded by G_PA14_13330.

Genes: G_PA14_51290, G_PA14_18690, G_PA14_01710, G_PA14_31810, G_PA14_69200, G_PA14_11340, G_PA14_01760, G_PA14_13330